Metabolic pathways - Cereibacter sphaeroides KD131 (part 2 of 8)
KEGG pathway rsk01100
Organism: Cereibacter sphaeroides KD131 (Prokaryotes > Bacteria > Alphaproteobacteria > Cereibacter)
Projected from a reference pathway through KEGG orthologs, so not all of it need apply to this organism.

Glycolysis (Embden-Meyerhof pathway), glucose => pyruvate (module M00001, complete in this genome):
(10) Phosphoenolpyruvate <=> Pyruvate. ATP + Pyruvate <=> ADP + Phosphoenolpyruvate (R00200, EC 2.7.1.40). Catalysed by pyruvate kinase: RSKD131_0066, RSKD131_0156.

Lysine biosynthesis, succinyl-DAP pathway, aspartate => lysine (module M00016, complete in this genome):
(1) L-Aspartate <=> 4-Phospho-L-aspartate. ATP + L-Aspartate <=> ADP + 4-Phospho-L-aspartate (R00480, EC 2.7.2.4). Catalysed by aspartate kinase: RSKD131_0157.
(2) 4-Phospho-L-aspartate <=> L-Aspartate 4-semialdehyde. L-Aspartate 4-semialdehyde + Orthophosphate + NADP+ <=> 4-Phospho-L-aspartate + NADPH + H+ (R02291, EC 1.2.1.11). Catalysed by aspartate-semialdehyde dehydrogenase: RSKD131_2775.
(3) L-Aspartate 4-semialdehyde <=> (2S,4S)-4-Hydroxy-2,3,4,5-tetrahydrodipicolinate. L-Aspartate 4-semialdehyde + Pyruvate <=> (2S,4S)-4-Hydroxy-2,3,4,5-tetrahydrodipicolinate + H2O (R10147, EC 4.3.3.7). Catalysed by 4-hydroxy-tetrahydrodipicolinate synthase: RSKD131_2254, RSKD131_3573, RSKD131_3622.
(4) (2S,4S)-4-Hydroxy-2,3,4,5-tetrahydrodipicolinate <=> 2,3,4,5-Tetrahydrodipicolinate. 2,3,4,5-Tetrahydrodipicolinate + NAD+ + H2O <=> (2S,4S)-4-Hydroxy-2,3,4,5-tetrahydrodipicolinate + NADH + H+ (R04198, EC 1.17.1.8). Catalysed by 4-hydroxy-tetrahydrodipicolinate reductase: RSKD131_2502. Alternatively: 2,3,4,5-Tetrahydrodipicolinate + NADP+ + H2O <=> (2S,4S)-4-Hydroxy-2,3,4,5-tetrahydrodipicolinate + NADPH + H+ (R04199, EC 1.17.1.8). Catalysed by 4-hydroxy-tetrahydrodipicolinate reductase: RSKD131_2502.
(5) 2,3,4,5-Tetrahydrodipicolinate <=> N-Succinyl-2-L-amino-6-oxoheptanedioate. Succinyl-CoA + 2,3,4,5-Tetrahydrodipicolinate + H2O <=> CoA + N-Succinyl-2-L-amino-6-oxoheptanedioate (R04365, EC 2.3.1.117). Catalysed by 2,3,4,5-tetrahydropyridine-2,6-dicarboxylate N-succinyltransferase: RSKD131_2527.
(6) N-Succinyl-2-L-amino-6-oxoheptanedioate <=> N-Succinyl-LL-2,6-diaminoheptanedioate. N-Succinyl-LL-2,6-diaminoheptanedioate + 2-Oxoglutarate <=> N-Succinyl-2-L-amino-6-oxoheptanedioate + L-Glutamate (R04475, EC 2.6.1.17). Catalysed by acetylornithine/N-succinyldiaminopimelate aminotransferase: RSKD131_0311.
(7) N-Succinyl-LL-2,6-diaminoheptanedioate <=> LL-2,6-Diaminoheptanedioate. N-Succinyl-LL-2,6-diaminoheptanedioate + H2O <=> Succinate + LL-2,6-Diaminoheptanedioate (R02734, EC 3.5.1.18). Catalysed by succinyl-diaminopimelate desuccinylase: RSKD131_0057, RSKD131_2524, RSKD131_3930.
(8) LL-2,6-Diaminoheptanedioate <=> meso-2,6-Diaminoheptanedioate (R02735, EC 5.1.1.7). Catalysed by diaminopimelate epimerase: RSKD131_2310.
(9) meso-2,6-Diaminoheptanedioate <=> L-Lysine. meso-2,6-Diaminoheptanedioate <=> L-Lysine + CO2 (R00451, EC 4.1.1.20). Catalysed by diaminopimelate decarboxylase: RSKD131_2088.

C5 isoprenoid biosynthesis, non-mevalonate pathway (module M00096, complete in this genome):
(1) D-Glyceraldehyde 3-phosphate + Pyruvate <=> 1-Deoxy-D-xylulose 5-phosphate. Pyruvate + D-Glyceraldehyde 3-phosphate <=> 1-Deoxy-D-xylulose 5-phosphate + CO2 (R05636, EC 2.2.1.7). Catalysed by 1-deoxy-D-xylulose-5-phosphate synthase: RSKD131_1579, RSKD131_2530.
(2) 1-Deoxy-D-xylulose 5-phosphate <=> 2-C-Methyl-D-erythritol 4-phosphate. 2-C-Methyl-D-erythritol 4-phosphate + NADP+ <=> 1-Deoxy-D-xylulose 5-phosphate + NADPH + H+ (R05688, EC 1.1.1.267). Catalysed by 1-deoxy-D-xylulose-5-phosphate reductoisomerase: RSKD131_1025.
(3) 2-C-Methyl-D-erythritol 4-phosphate <=> 4-(Cytidine 5'-diphospho)-2-C-methyl-D-erythritol. 2-C-Methyl-D-erythritol 4-phosphate + CTP <=> 4-(Cytidine 5'-diphospho)-2-C-methyl-D-erythritol + Diphosphate (R05633, EC 2.7.7.60). Catalysed by 2-C-methyl-D-erythritol 4-phosphate cytidylyltransferase: RSKD131_1125.
(4) 4-(Cytidine 5'-diphospho)-2-C-methyl-D-erythritol <=> 2-Phospho-4-(cytidine 5'-diphospho)-2-C-methyl-D-erythritol. 4-(Cytidine 5'-diphospho)-2-C-methyl-D-erythritol + ATP <=> 2-Phospho-4-(cytidine 5'-diphospho)-2-C-methyl-D-erythritol + ADP (R05634, EC 2.7.1.148). Catalysed by 4-diphosphocytidyl-2-C-methyl-D-erythritol kinase: RSKD131_0082.
(5) 2-Phospho-4-(cytidine 5'-diphospho)-2-C-methyl-D-erythritol <=> 2-C-Methyl-D-erythritol 2,4-cyclodiphosphate. 2-Phospho-4-(cytidine 5'-diphospho)-2-C-methyl-D-erythritol <=> 2-C-Methyl-D-erythritol 2,4-cyclodiphosphate + CMP (R05637, EC 4.6.1.12). Catalysed by 2-C-methyl-D-erythritol 2,4-cyclodiphosphate synthase: RSKD131_1126.
(6) 2-C-Methyl-D-erythritol 2,4-cyclodiphosphate <=> 1-Hydroxy-2-methyl-2-butenyl 4-diphosphate. 2-C-Methyl-D-erythritol 2,4-cyclodiphosphate + 2 Reduced ferredoxin <=> 1-Hydroxy-2-methyl-2-butenyl 4-diphosphate + H2O + 2 Oxidized ferredoxin (R08689, EC 1.17.7.1). Catalysed by (E)-4-hydroxy-3-methylbut-2-enyl-diphosphate synthase: RSKD131_1305. Alternatively: 1-Hydroxy-2-methyl-2-butenyl 4-diphosphate + H2O + Oxidized flavodoxin <=> 2-C-Methyl-D-erythritol 2,4-cyclodiphosphate + Reduced flavodoxin (R10859, EC 1.17.7.3). Catalysed by (E)-4-hydroxy-3-methylbut-2-enyl-diphosphate synthase: RSKD131_1305.
(7) 1-Hydroxy-2-methyl-2-butenyl 4-diphosphate <=> Isopentenyl diphosphate. 1-Hydroxy-2-methyl-2-butenyl 4-diphosphate + 2 Reduced ferredoxin + 2 H+ <=> Isopentenyl diphosphate + 2 Oxidized ferredoxin + H2O (R05884, EC 1.17.7.4). Catalysed by 4-hydroxy-3-methylbut-2-en-1-yl diphosphate reductase: RSKD131_3066.
(8) Isopentenyl diphosphate <=> Dimethylallyl diphosphate (R01123, EC 5.3.3.2). Catalysed by isopentenyl-diphosphate Delta-isomerase: RSKD131_1602.

Shikimate pathway, phosphoenolpyruvate + erythrose-4P => chorismate (module M00022, complete in this genome):
(1) Phosphoenolpyruvate + D-Erythrose 4-phosphate <=> 2-Dehydro-3-deoxy-D-arabino-heptonate 7-phosphate. Phosphoenolpyruvate + D-Erythrose 4-phosphate + H2O <=> 2-Dehydro-3-deoxy-D-arabino-heptonate 7-phosphate + Orthophosphate (R01826, EC 2.5.1.54). Catalysed by 3-deoxy-7-phosphoheptulonate synthase: RSKD131_1239.
(2) 2-Dehydro-3-deoxy-D-arabino-heptonate 7-phosphate <=> 3-Dehydroquinate. 2-Dehydro-3-deoxy-D-arabino-heptonate 7-phosphate <=> 3-Dehydroquinate + Orthophosphate (R03083, EC 4.2.3.4). Catalysed by 3-dehydroquinate synthase: RSKD131_1146.
(3) 3-Dehydroquinate <=> 3-Dehydroshikimate. 3-Dehydroquinate <=> 3-Dehydroshikimate + H2O (R03084, EC 4.2.1.10). Catalysed by 3-dehydroquinate dehydratase II: RSKD131_3541.
(4) 3-Dehydroshikimate <=> Shikimate. Shikimate + NADP+ <=> 3-Dehydroshikimate + NADPH + H+ (R02413, EC 1.1.1.25). Catalysed by shikimate dehydrogenase: RSKD131_2632.
(5) Shikimate <=> Shikimate 3-phosphate. ATP + Shikimate <=> ADP + Shikimate 3-phosphate (R02412, EC 2.7.1.71). Catalysed by shikimate kinase: RSKD131_1147.
(6) Shikimate 3-phosphate <=> 5-O-(1-Carboxyvinyl)-3-phosphoshikimate. Phosphoenolpyruvate + Shikimate 3-phosphate <=> Orthophosphate + 5-O-(1-Carboxyvinyl)-3-phosphoshikimate (R03460, EC 2.5.1.19). Catalysed by 3-phosphoshikimate 1-carboxyvinyltransferase: RSKD131_3763.
(7) 5-O-(1-Carboxyvinyl)-3-phosphoshikimate <=> Chorismate. 5-O-(1-Carboxyvinyl)-3-phosphoshikimate <=> Chorismate + Orthophosphate (R01714, EC 4.2.3.5). Catalysed by chorismate synthase: RSKD131_2788.

UDP-MurNAc biosynthesis, Fru-6P => UDP-MurNAc (module M00995, complete in this genome):
(1) D-Fructose 6-phosphate <=> D-Glucosamine 6-phosphate. L-Glutamine + D-Fructose 6-phosphate <=> L-Glutamate + D-Glucosamine 6-phosphate (R00768, EC 2.6.1.16). Catalysed by glutamine---fructose-6-phosphate transaminase (isomerizing): RSKD131_0817, RSKD131_2831.
(2) D-Glucosamine 6-phosphate <=> alpha-D-Glucosamine 1-phosphate. alpha-D-Glucosamine 1-phosphate <=> D-Glucosamine 6-phosphate (R02060, EC 5.4.2.10). Catalysed by phosphoglucosamine mutase: RSKD131_0173.
(3) alpha-D-Glucosamine 1-phosphate <=> N-Acetyl-alpha-D-glucosamine 1-phosphate. Acetyl-CoA + alpha-D-Glucosamine 1-phosphate <=> CoA + N-Acetyl-alpha-D-glucosamine 1-phosphate (R05332, EC 2.3.1.157). Catalysed by bifunctional UDP-N-acetylglucosamine pyrophosphorylase / glucosamine-1-phosphate N-acetyltransferase: RSKD131_0818.
(4) N-Acetyl-alpha-D-glucosamine 1-phosphate <=> UDP-N-acetyl-alpha-D-glucosamine. UTP + N-Acetyl-alpha-D-glucosamine 1-phosphate <=> Diphosphate + UDP-N-acetyl-alpha-D-glucosamine (R00416, EC 2.7.7.23). Catalysed by bifunctional UDP-N-acetylglucosamine pyrophosphorylase / glucosamine-1-phosphate N-acetyltransferase: RSKD131_0818.
(5) UDP-N-acetyl-alpha-D-glucosamine <=> UDP-N-acetyl-3-(1-carboxyvinyl)-D-glucosamine. Phosphoenolpyruvate + UDP-N-acetyl-alpha-D-glucosamine <=> UDP-N-acetyl-3-(1-carboxyvinyl)-D-glucosamine + Orthophosphate (R00660, EC 2.5.1.7). Catalysed by UDP-N-acetylglucosamine 1-carboxyvinyltransferase: RSKD131_1988.
(6) UDP-N-acetyl-3-(1-carboxyvinyl)-D-glucosamine <=> UDP-N-acetylmuramate. UDP-N-acetylmuramate + NAD+ <=> UDP-N-acetyl-3-(1-carboxyvinyl)-D-glucosamine + NADH + H+ (R03191, EC 1.3.1.98). Catalysed by UDP-N-acetylmuramate dehydrogenase: RSKD131_0420. Alternatively: UDP-N-acetylmuramate + NADP+ <=> UDP-N-acetyl-3-(1-carboxyvinyl)-D-glucosamine + NADPH + H+ (R03192, EC 1.3.1.98). Catalysed by UDP-N-acetylmuramate dehydrogenase: RSKD131_0420.

Tryptophan biosynthesis, chorismate => tryptophan (module M00023, complete in this genome):
(1) Chorismate <=> Anthranilate. Chorismate + Ammonia <=> Anthranilate + Pyruvate + H2O (R00985, EC 4.1.3.27). Catalysed by anthranilate synthase component I: RSKD131_0306; anthranilate synthase component II: RSKD131_0304. Alternatively: Chorismate + L-Glutamine <=> Anthranilate + Pyruvate + L-Glutamate (R00986, EC 4.1.3.27). Catalysed by anthranilate synthase component I: RSKD131_0306; anthranilate synthase component II: RSKD131_0304.
(2) Anthranilate <=> N-(5-Phospho-D-ribosyl)anthranilate. N-(5-Phospho-D-ribosyl)anthranilate + Diphosphate <=> Anthranilate + 5-Phospho-alpha-D-ribose 1-diphosphate (R01073, EC 2.4.2.18). Catalysed by anthranilate phosphoribosyltransferase: RSKD131_0303.
(3) N-(5-Phospho-D-ribosyl)anthranilate <=> 1-(2-Carboxyphenylamino)-1-deoxy-D-ribulose 5-phosphate (R03509, EC 5.3.1.24). Catalysed by phosphoribosylanthranilate isomerase: RSKD131_3758.
(4) 1-(2-Carboxyphenylamino)-1-deoxy-D-ribulose 5-phosphate <=> Indoleglycerol phosphate. 1-(2-Carboxyphenylamino)-1-deoxy-D-ribulose 5-phosphate <=> Indoleglycerol phosphate + CO2 + H2O (R03508, EC 4.1.1.48). Catalysed by indole-3-glycerol phosphate synthase: RSKD131_0302.
(5) Indoleglycerol phosphate <=> L-Tryptophan. L-Serine + Indoleglycerol phosphate <=> L-Tryptophan + D-Glyceraldehyde 3-phosphate + H2O (R02722, EC 4.2.1.20). Catalysed by tryptophan synthase alpha chain: RSKD131_2198; tryptophan synthase beta chain: RSKD131_3756; tryptophan synthase beta chain: RSKD131_2907.

Ornithine biosynthesis, glutamate => ornithine (module M00028, complete in this genome):
(1) L-Glutamate <=> N-Acetyl-L-glutamate. Acetyl-CoA + L-Glutamate <=> CoA + N-Acetyl-L-glutamate (R00259, EC 2.3.1.1). Catalysed by amino-acid N-acetyltransferase: RSKD131_1053; glutamate N-acetyltransferase / amino-acid N-acetyltransferase: RSKD131_2563.
(2) N-Acetyl-L-glutamate <=> N-Acetyl-L-glutamate 5-phosphate. ATP + N-Acetyl-L-glutamate <=> ADP + N-Acetyl-L-glutamate 5-phosphate (R02649, EC 2.7.2.8). Catalysed by acetylglutamate kinase: RSKD131_2462.
(3) N-Acetyl-L-glutamate 5-phosphate <=> N-Acetyl-L-glutamate 5-semialdehyde. N-Acetyl-L-glutamate 5-semialdehyde + Orthophosphate + NADP+ <=> N-Acetyl-L-glutamate 5-phosphate + NADPH + H+ (R03443, EC 1.2.1.38). Catalysed by N-acetyl-gamma-glutamyl-phosphate reductase: RSKD131_1266.
(4) N-Acetyl-L-glutamate 5-semialdehyde <=> N-Acetylornithine. N-Acetylornithine + 2-Oxoglutarate <=> N-Acetyl-L-glutamate 5-semialdehyde + L-Glutamate (R02283, EC 2.6.1.11). Catalysed by acetylornithine/N-succinyldiaminopimelate aminotransferase: RSKD131_0311.
(5) N-Acetylornithine <=> L-Ornithine. N-Acetylornithine + H2O <=> Acetate + L-Ornithine (R00669, EC 3.5.1.16). Catalysed by acetylornithine deacetylase: RSKD131_1560. Alternatively: N-Acetylornithine + L-Glutamate <=> L-Ornithine + N-Acetyl-L-glutamate (R02282, EC 2.3.1.35). Catalysed by glutamate N-acetyltransferase / amino-acid N-acetyltransferase: RSKD131_2563.

Pyrimidine degradation, uracil => beta-alanine, thymine => 3-aminoisobutanoate (module M00046, complete in this genome):
(1) Uracil <=> 5,6-Dihydrouracil. 5,6-Dihydrouracil + NAD+ <=> Uracil + NADH + H+ (R00977, EC 1.3.1.1). Catalysed by dihydropyrimidine dehydrogenase (NAD+) subunit PreT: RSKD131_1529; dihydropyrimidine dehydrogenase (NAD+) subunit PreA: RSKD131_1527.
(2) 5,6-Dihydrouracil <=> 3-Ureidopropionate. 5,6-Dihydrouracil + H2O <=> 3-Ureidopropionate (R02269, EC 3.5.2.2). Catalysed by dihydropyrimidinase: RSKD131_1523, RSKD131_3628.
(3) 3-Ureidopropionate <=> beta-Alanine. 3-Ureidopropionate + H2O <=> beta-Alanine + CO2 + Ammonia (R00905, EC 3.5.1.6). Catalysed by beta-ureidopropionase / N-carbamoyl-L-amino-acid hydrolase: RSKD131_1524, RSKD131_3612.
(4) New starting compound: Thymine <=> (R)-5,6-Dihydrothymine. (R)-5,6-Dihydrothymine + NAD+ <=> Thymine + NADH + H+ (R11026, EC 1.3.1.1). Catalysed by dihydropyrimidine dehydrogenase (NAD+) subunit PreT: RSKD131_1529; dihydropyrimidine dehydrogenase (NAD+) subunit PreA: RSKD131_1527.
(5) (R)-5,6-Dihydrothymine <=> (R)-3-Ureidoisobutyrate. (R)-5,6-Dihydrothymine + H2O <=> (R)-3-Ureidoisobutyrate (R03055, EC 3.5.2.2). Catalysed by dihydropyrimidinase: RSKD131_1523, RSKD131_3628.
(6) (R)-3-Ureidoisobutyrate <=> (R)-3-Amino-2-methylpropanoate. (R)-3-Ureidoisobutyrate + H2O <=> (R)-3-Amino-2-methylpropanoate + CO2 + Ammonia (R04666, EC 3.5.1.6). Catalysed by beta-ureidopropionase / N-carbamoyl-L-amino-acid hydrolase: RSKD131_1524, RSKD131_3612.

Lycopene biosynthesis, geranylgeranyl-PP => lycopene (module M00097, complete in this genome):
(1) Geranylgeranyl diphosphate <=> Prephytoene diphosphate. 2 Geranylgeranyl diphosphate <=> Diphosphate + Prephytoene diphosphate (R02065, EC 2.5.1.32). Catalysed by 15-cis-phytoene synthase: RSKD131_1596.
(2) Prephytoene diphosphate <=> 15-cis-Phytoene. Prephytoene diphosphate <=> Diphosphate + 15-cis-Phytoene (R04218, EC 2.5.1.32). Catalysed by 15-cis-phytoene synthase: RSKD131_1596.
(3) 15-cis-Phytoene <=> 15,9'-dicis-Phytofluene. Reaction R09653. No gene is listed for this step.
(4) 15,9'-dicis-Phytofluene <=> 9,15,9'-tricis-zeta-Carotene. Reaction R09654. No gene is listed for this step.
(5) 9,15,9'-tricis-zeta-Carotene <=> 9,9'-dicis-zeta-Carotene. Reaction R09655. No gene is listed for this step.
(6) 9,9'-dicis-zeta-Carotene <=> 7,9,9'-tricis-Neurosporene. Reaction R09656. No gene is listed for this step.
(7) 7,9,9'-tricis-Neurosporene <=> 7,9,7',9'-tetracis-Lycopene. Reaction R09658. No gene is listed for this step.
(8) 7,9,7',9'-tetracis-Lycopene <=> Lycopene. Reaction R07512. No gene is listed for this step.
(9) From the product of step 2: 15-cis-Phytoene <=> all-trans-Phytofluene. 15-cis-Phytoene + Acceptor <=> all-trans-Phytofluene + Reduced acceptor (R09692, EC 1.3.99.28, 1.3.99.29, 1.3.99.31). Catalysed by phytoene desaturase: RSKD131_1597.
(10) all-trans-Phytofluene <=> all-trans-zeta-Carotene. all-trans-Phytofluene + Acceptor <=> all-trans-zeta-Carotene + Reduced acceptor (R04787, EC 1.3.99.28, 1.3.99.29, 1.3.99.31). Catalysed by phytoene desaturase: RSKD131_1597.
(11) all-trans-zeta-Carotene <=> all-trans-Neurosporene. all-trans-zeta-Carotene + Reduced acceptor + Oxygen <=> all-trans-Neurosporene + 2 H2O + Acceptor (R04798, EC 1.3.99.26, 1.3.99.28, 1.3.99.31). Catalysed by phytoene desaturase: RSKD131_1597.
(12) all-trans-Neurosporene <=> Lycopene. all-trans-Neurosporene + Reduced acceptor + Oxygen <=> Lycopene + Acceptor + 2 H2O (R04800, EC 1.3.99.26, 1.3.99.31). Catalysed by phytoene desaturase: RSKD131_1597.

Trehalose biosynthesis, D-glucose-1P => trehalose (module M00565, complete in this genome):
(1) D-Glucose 1-phosphate <=> ADP-glucose. ATP + D-Glucose 1-phosphate <=> Diphosphate + ADP-glucose (R00948, EC 2.7.7.27). Catalysed by glucose-1-phosphate adenylyltransferase: RSKD131_0545, RSKD131_1202.
(2) ADP-glucose <=> Amylose. ADP-glucose + Amylose <=> ADP + Amylose (R02421, EC 2.4.1.21). Catalysed by starch synthase: RSKD131_1201.
(3) Amylose <=> Starch (R02110, EC 2.4.1.18). Catalysed by 1,4-alpha-glucan branching enzyme: RSKD131_0762.
(4) Starch <=> Maltodextrin. Starch + n H2O <=> (n+1) Maltodextrin (R11261, EC 3.2.1.68). Catalysed by isoamylase: RSKD131_0544, RSKD131_0763, RSKD131_1200.
(5) Maltodextrin <=> 1-alpha-D-[(1->4)-alpha-D-Glucosyl](n-1)-alpha-D-glucopyranoside (R01824, EC 5.4.99.15). Catalysed by (1->4)-alpha-D-glucan 1-alpha-D-glucosylmutase: RSKD131_0766.
(6) 1-alpha-D-[(1->4)-alpha-D-Glucosyl](n-1)-alpha-D-glucopyranoside <=> alpha,alpha-Trehalose. 1-alpha-D-[(1->4)-alpha-D-Glucosyl](n-1)-alpha-D-glucopyranoside + H2O <=> alpha,alpha-Trehalose + Maltodextrin (R11256, EC 3.2.1.141). Catalysed by maltooligosyltrehalose trehalohydrolase: RSKD131_0764.

Adenine ribonucleotide degradation, AMP => Urate (module M00958, complete in this genome):
(1) AMP <=> IMP. Reaction R00181. No gene is listed for this step.
(2) IMP <=> Inosine. IMP + H2O <=> Inosine + Orthophosphate (R01126, EC 3.1.3.5). Catalysed by 5'/3'-nucleotidase: RSKD131_0859; 5'-nucleotidase / UDP-sugar diphosphatase: RSKD131_2346.
(3) From the substrate of step 1: AMP <=> Adenosine. AMP + H2O <=> Adenosine + Orthophosphate (R00183, EC 3.1.3.5). Catalysed by 5'/3'-nucleotidase: RSKD131_0859; 5'-nucleotidase / UDP-sugar diphosphatase: RSKD131_2346.
(4) Adenosine <=> Inosine. Adenosine + H2O <=> Inosine + Ammonia (R01560, EC 3.5.4.4). Catalysed by adenosine deaminase: RSKD131_2997; purine-nucleoside/S-methyl-5'-thioadenosine phosphorylase / adenosine deaminase: RSKD131_2976.
(5) Inosine <=> Hypoxanthine. Inosine + Orthophosphate <=> Hypoxanthine + alpha-D-Ribose 1-phosphate (R01863, EC 2.4.2.1). Catalysed by purine-nucleoside phosphorylase: RSKD131_0523; purine-nucleoside/S-methyl-5'-thioadenosine phosphorylase / adenosine deaminase: RSKD131_2976.
(6) Hypoxanthine <=> Xanthine. Hypoxanthine + NAD+ + H2O <=> Xanthine + NADH + H+ (R01768, EC 1.17.1.4). Catalysed by xanthine dehydrogenase YagR molybdenum-binding subunit: RSKD131_3383; xanthine dehydrogenase YagS FAD-binding subunit: RSKD131_3382; xanthine dehydrogenase small subunit: RSKD131_3723; xanthine dehydrogenase large subunit: RSKD131_3724; xanthine dehydrogenase YagT iron-sulfur-binding subunit: RSKD131_3381.
(7) Xanthine <=> Urate. Xanthine + NAD+ + H2O <=> Urate + NADH + H+ (R02103, EC 1.17.1.4). Catalysed by xanthine dehydrogenase YagR molybdenum-binding subunit: RSKD131_3383; xanthine dehydrogenase YagS FAD-binding subunit: RSKD131_3382; xanthine dehydrogenase small subunit: RSKD131_3723; xanthine dehydrogenase large subunit: RSKD131_3724; xanthine dehydrogenase YagT iron-sulfur-binding subunit: RSKD131_3381.

Spirilloxanthin biosynthesis, bacteria, lycopene => spirilloxanthin (module M01039, complete in this genome):
(1) Lycopene <=> 1-Hydroxy-1,2-dihydrolycopene. Lycopene + H2O <=> 1-Hydroxy-1,2-dihydrolycopene (R07519, EC 4.2.1.131). Catalysed by carotenoid 1,2-hydratase: RSKD131_1594.
(2) 1-Hydroxy-1,2-dihydrolycopene <=> 3,4-Dehydrorhodopin. 1-Hydroxy-1,2-dihydrolycopene + Acceptor <=> 3,4-Dehydrorhodopin + Reduced acceptor (R07520, EC 1.3.99.27). Catalysed by 1-hydroxycarotenoid 3,4-desaturase: RSKD131_1593.
(3) 3,4-Dehydrorhodopin <=> Anhydrorhodovibrin. 3,4-Dehydrorhodopin + S-Adenosyl-L-methionine <=> Anhydrorhodovibrin + S-Adenosyl-L-homocysteine (R07521, EC 2.1.1.210). Catalysed by demethylspheroidene O-methyltransferase: RSKD131_1591.
(4) Anhydrorhodovibrin <=> Rhodovibrin. Anhydrorhodovibrin + H2O <=> Rhodovibrin (R07522, EC 4.2.1.131). Catalysed by carotenoid 1,2-hydratase: RSKD131_1594.
(5) Rhodovibrin <=> Hydroxyspirilloxanthin (R07523, EC 1.3.99.27). Catalysed by 1-hydroxycarotenoid 3,4-desaturase: RSKD131_1593.
(6) Hydroxyspirilloxanthin <=> Spirilloxanthin. Hydroxyspirilloxanthin + S-Adenosyl-L-methionine <=> Spirilloxanthin + S-Adenosyl-L-homocysteine (R07524, EC 2.1.1.210). Catalysed by demethylspheroidene O-methyltransferase: RSKD131_1591.

Guanine ribonucleotide biosynthesis, IMP => GDP,GTP (module M00050, complete in this genome):
(1) IMP <=> Xanthosine 5'-phosphate. IMP + NAD+ + H2O <=> Xanthosine 5'-phosphate + NADH + H+ (R01130, EC 1.1.1.205). Catalysed by IMP dehydrogenase: RSKD131_1183.
(2) Xanthosine 5'-phosphate <=> GMP. ATP + Xanthosine 5'-phosphate + Ammonia <=> AMP + Diphosphate + GMP (R01230, EC 6.3.5.2). Catalysed by GMP synthase (glutamine-hydrolysing): RSKD131_1313. Alternatively: ATP + Xanthosine 5'-phosphate + L-Glutamine + H2O <=> AMP + Diphosphate + GMP + L-Glutamate (R01231, EC 6.3.5.2). Catalysed by GMP synthase (glutamine-hydrolysing): RSKD131_1313.
(3) GMP <=> GDP. ATP + GMP <=> ADP + GDP (R00332, EC 2.7.4.8). Catalysed by guanylate kinase: RSKD131_1236.
(4) GDP <=> GTP. ATP + GDP <=> ADP + GTP (R00330, EC 2.7.4.6). Catalysed by nucleoside-diphosphate kinase: RSKD131_1210.

Pyrimidine ribonucleotide biosynthesis, UMP => UDP/UTP,CDP/CTP (module M00052, complete in this genome):
(1) UMP <=> UDP. ATP + UMP <=> ADP + UDP (R00158, EC 2.7.4.22). Catalysed by uridylate kinase: RSKD131_1021.
(2) UDP <=> UTP. ATP + UDP <=> ADP + UTP (R00156, EC 2.7.4.6). Catalysed by nucleoside-diphosphate kinase: RSKD131_1210.
(3) UTP <=> CTP. ATP + UTP + Ammonia <=> ADP + Orthophosphate + CTP (R00571, EC 6.3.4.2). Catalysed by CTP synthase: RSKD131_1697. Alternatively: ATP + UTP + L-Glutamine + H2O <=> ADP + Orthophosphate + CTP + L-Glutamate (R00573, EC 6.3.4.2). Catalysed by CTP synthase: RSKD131_1697.
(4) CTP <=> CDP. ATP + CDP <=> ADP + CTP (R00570, EC 2.7.4.6). Catalysed by nucleoside-diphosphate kinase: RSKD131_1210.

Glucuronate degradation, glucuronate => pyruvate + glyceraldehyde-3P (module M00061, complete in this genome):
(1) D-Glucuronate <=> D-Fructuronate (R01482, EC 5.3.1.12). Catalysed by glucuronate isomerase: RSKD131_1820.
(2) D-Fructuronate <=> D-Mannonate. D-Mannonate + NAD+ <=> D-Fructuronate + NADH + H+ (R02454, EC 1.1.1.57). Catalysed by fructuronate reductase: RSKD131_1813, RSKD131_4192.
(3) D-Mannonate <=> 2-Dehydro-3-deoxy-D-gluconate. D-Mannonate <=> 2-Dehydro-3-deoxy-D-gluconate + H2O (R05606, EC 4.2.1.8). Catalysed by mannonate dehydratase: RSKD131_2133.
(4) 2-Dehydro-3-deoxy-D-gluconate <=> 2-Dehydro-3-deoxy-6-phospho-D-gluconate. ATP + 2-Dehydro-3-deoxy-D-gluconate <=> ADP + 2-Dehydro-3-deoxy-6-phospho-D-gluconate (R01541, EC 2.7.1.45). Catalysed by 2-dehydro-3-deoxygluconokinase: RSKD131_1822.
(5) 2-Dehydro-3-deoxy-6-phospho-D-gluconate <=> Pyruvate + D-Glyceraldehyde 3-phosphate. 2-Dehydro-3-deoxy-6-phospho-D-gluconate <=> D-Glyceraldehyde 3-phosphate + Pyruvate (R05605, EC 4.1.2.14). Catalysed by 2-dehydro-3-deoxyphosphogluconate aldolase / (4S)-4-hydroxy-2-oxoglutarate aldolase: RSKD131_0956.

Coenzyme A biosynthesis, pantothenate => CoA (module M00120, complete in this genome):
(1) Pantothenate <=> D-4'-Phosphopantothenate. ATP + Pantothenate <=> ADP + D-4'-Phosphopantothenate (R03018, EC 2.7.1.33). Catalysed by type III pantothenate kinase: RSKD131_0846.
(2) D-4'-Phosphopantothenate <=> (R)-4'-Phosphopantothenoyl-L-cysteine. CTP + D-4'-Phosphopantothenate + L-Cysteine <=> CMP + Diphosphate + (R)-4'-Phosphopantothenoyl-L-cysteine (R04231, EC 6.3.2.5). Catalysed by phosphopantothenoylcysteine decarboxylase / phosphopantothenate---cysteine ligase: RSKD131_1940.
(3) (R)-4'-Phosphopantothenoyl-L-cysteine <=> Pantetheine 4'-phosphate. (R)-4'-Phosphopantothenoyl-L-cysteine <=> Pantetheine 4'-phosphate + CO2 (R03269, EC 4.1.1.36). Catalysed by phosphopantothenoylcysteine decarboxylase / phosphopantothenate---cysteine ligase: RSKD131_1940.
(4) Pantetheine 4'-phosphate <=> Dephospho-CoA. ATP + Pantetheine 4'-phosphate <=> Diphosphate + Dephospho-CoA (R03035, EC 2.7.7.3). Catalysed by pantetheine-phosphate adenylyltransferase: RSKD131_1282.
(5) Dephospho-CoA <=> CoA. ATP + Dephospho-CoA <=> ADP + CoA (R00130, EC 2.7.1.24). Catalysed by dephospho-CoA kinase: RSKD131_2633.

Galactonate degradation, De Ley-Doudoroff pathway, galactonate => glycerate-3P (module M00552, complete in this genome):
(1) D-Galactonate <=> 2-Dehydro-3-deoxy-D-galactonate. D-Galactonate <=> 2-Dehydro-3-deoxy-D-galactonate + H2O (R03033, EC 4.2.1.6). Catalysed by galactonate dehydratase: RSKD131_4215, RSKD131_4260.
(2) 2-Dehydro-3-deoxy-D-galactonate <=> 2-Dehydro-3-deoxy-6-phospho-D-galactonate. ATP + 2-Dehydro-3-deoxy-D-galactonate <=> ADP + 2-Dehydro-3-deoxy-6-phospho-D-galactonate (R03387, EC 2.7.1.58). Catalysed by 2-dehydro-3-deoxygalactonokinase: RSKD131_4250.
(3) 2-Dehydro-3-deoxy-6-phospho-D-galactonate <=> D-Glyceraldehyde 3-phosphate. 2-Dehydro-3-deoxy-6-phospho-D-galactonate <=> Pyruvate + D-Glyceraldehyde 3-phosphate (R01064, EC 4.1.2.21). Catalysed by 2-dehydro-3-deoxyphosphogalactonate aldolase: RSKD131_3478, RSKD131_4251.
(4) D-Glyceraldehyde 3-phosphate <=> 3-Phospho-D-glyceroyl phosphate. Reaction R01061 (RSKD131_1280, RSKD131_3444), as in step 3 of module M00165.
(5) 3-Phospho-D-glyceroyl phosphate <=> 3-Phospho-D-glycerate. Reaction R01512 (RSKD131_0804), as in step 2 of module M00165.

Molybdenum cofactor biosynthesis, GTP => molybdenum cofactor (module M00880, complete in this genome):
(1) GTP <=> (8S)-3',8-Cyclo-7,8-dihydroguanosine 5'-triphosphate. GTP + S-Adenosyl-L-methionine + Reduced acceptor <=> (8S)-3',8-Cyclo-7,8-dihydroguanosine 5'-triphosphate + 5'-Deoxyadenosine + L-Methionine + Acceptor (R09394, EC 4.1.99.22). Catalysed by GTP 3',8-cyclase: RSKD131_1557, RSKD131_3221.
(2) (8S)-3',8-Cyclo-7,8-dihydroguanosine 5'-triphosphate <=> Precursor Z. (8S)-3',8-Cyclo-7,8-dihydroguanosine 5'-triphosphate + H2O <=> Precursor Z + Diphosphate (R11372, EC 4.6.1.17). Catalysed by cyclic pyranopterin monophosphate synthase: RSKD131_0301.
(3) Precursor Z <=> Molybdopterin. Precursor Z + 2 Thiocarboxy-[sulfur-carrier protein] <=> Molybdopterin + 2 Sulfur-carrier protein (R09395, EC 2.8.1.12). Catalysed by molybdopterin synthase catalytic subunit: RSKD131_2465.
(4) Molybdopterin <=> Adenylated molybdopterin. ATP + Molybdopterin <=> Diphosphate + Adenylated molybdopterin (R09726, EC 2.7.7.75). Catalysed by molybdopterin adenylyltransferase: RSKD131_0129.
(5) Adenylated molybdopterin <=> Molybdoenzyme molybdenum cofactor. Adenylated molybdopterin + Molybdate <=> Molybdoenzyme molybdenum cofactor + AMP + H2O (R09735, EC 2.10.1.1). Catalysed by molybdopterin molybdotransferase: RSKD131_0300, RSKD131_3220.

Adenine ribonucleotide biosynthesis, IMP => ADP,ATP (module M00049, complete in this genome):
(1) IMP <=> N6-(1,2-Dicarboxyethyl)-AMP. GTP + IMP + L-Aspartate <=> GDP + Orthophosphate + N6-(1,2-Dicarboxyethyl)-AMP (R01135, EC 6.3.4.4). Catalysed by adenylosuccinate synthase: RSKD131_1694.
(2) N6-(1,2-Dicarboxyethyl)-AMP <=> AMP. N6-(1,2-Dicarboxyethyl)-AMP <=> Fumarate + AMP (R01083, EC 4.3.2.2). Catalysed by adenylosuccinate lyase: RSKD131_0539.
(3) AMP <=> ADP. ATP + AMP <=> 2 ADP (R00127, EC 2.7.4.3). Catalysed by adenylate kinase: RSKD131_0035, RSKD131_1918.
(4) ADP <=> ATP. ATP + NDP <=> ADP + Nucleoside triphosphate (R00331, EC 2.7.4.6). Catalysed by nucleoside-diphosphate kinase: RSKD131_1210.

C1-unit interconversion, prokaryotes (module M00140, complete in this genome):
(1) Tetrahydrofolate <=> 5,10-Methylenetetrahydrofolate. 5,10-Methylenetetrahydrofolate + Glycine + H2O <=> Tetrahydrofolate + L-Serine (R00945, EC 2.1.2.1). Catalysed by glycine hydroxymethyltransferase: RSKD131_2189.
(2) 5,10-Methylenetetrahydrofolate <=> 5,10-Methenyltetrahydrofolate. 5,10-Methylenetetrahydrofolate + NADP+ <=> 5,10-Methenyltetrahydrofolate + NADPH (R01220, EC 1.5.1.5). Catalysed by methylenetetrahydrofolate dehydrogenase (NADP+) / methenyltetrahydrofolate cyclohydrolase: RSKD131_2017.
(3) 5,10-Methenyltetrahydrofolate <=> 10-Formyltetrahydrofolate. 5,10-Methenyltetrahydrofolate + H2O <=> 10-Formyltetrahydrofolate + H+ (R01655, EC 3.5.4.9). Catalysed by methylenetetrahydrofolate dehydrogenase (NADP+) / methenyltetrahydrofolate cyclohydrolase: RSKD131_2017.
(4) 10-Formyltetrahydrofolate <=> Tetrahydrofolate. Tetrahydrofolate + Formate + ATP <=> ADP + Orthophosphate + 10-Formyltetrahydrofolate (R00943, EC 6.3.4.3). Catalysed by formate--tetrahydrofolate ligase: RSKD131_2019.

Entner-Doudoroff pathway, glucose-6P => glyceraldehyde-3P + pyruvate (module M00008, complete in this genome):
(1) beta-D-Glucose 6-phosphate <=> D-Glucono-1,5-lactone 6-phosphate. beta-D-Glucose 6-phosphate + NADP+ <=> D-Glucono-1,5-lactone 6-phosphate + NADPH + H+ (R02736, EC 1.1.1.363, 1.1.1.49). Catalysed by glucose-6-phosphate 1-dehydrogenase: RSKD131_1057.
(2) D-Glucono-1,5-lactone 6-phosphate <=> 6-Phospho-D-gluconate. D-Glucono-1,5-lactone 6-phosphate + H2O <=> 6-Phospho-D-gluconate (R02035, EC 3.1.1.31). Catalysed by 6-phosphogluconolactonase: RSKD131_1058.
(3) 6-Phospho-D-gluconate <=> 2-Dehydro-3-deoxy-6-phospho-D-gluconate. 6-Phospho-D-gluconate <=> 2-Dehydro-3-deoxy-6-phospho-D-gluconate + H2O (R02036, EC 4.2.1.12). Catalysed by phosphogluconate dehydratase: RSKD131_0957.
(4) 2-Dehydro-3-deoxy-6-phospho-D-gluconate <=> D-Glyceraldehyde 3-phosphate + Pyruvate. Reaction R05605 (RSKD131_0956), as in step 5 of module M00061.

Glycine cleavage system (module M00621, complete in this genome):
(1) Glycine + Lipoylprotein <=> [Protein]-S8-aminomethyldihydrolipoyllysine + CO2 (R03425, EC 1.4.4.2). Catalysed by glycine cleavage system P protein (glycine dehydrogenase): RSKD131_0511.
(2) [Protein]-S8-aminomethyldihydrolipoyllysine + Tetrahydrofolate <=> Dihydrolipoylprotein + 5,10-Methylenetetrahydrofolate + Ammonia (R04125, EC 2.1.2.10). Catalysed by glycine cleavage system T protein (aminomethyltransferase): RSKD131_0509.
(3) Dihydrolipoylprotein <=> Lipoylprotein. Dihydrolipoylprotein + NAD+ <=> Lipoylprotein + NADH + H+ (R03815, EC 1.8.1.4). Catalysed by dihydrolipoyl dehydrogenase: RSKD131_1290, RSKD131_2354.
(4) From the substrate of step 2: Glycine + Tetrahydrofolate <=> Ammonia + 5,10-Methylenetetrahydrofolate. Glycine + Tetrahydrofolate + NAD+ <=> 5,10-Methylenetetrahydrofolate + Ammonia + CO2 + NADH + H+ (R01221, EC 1.4.1.27). Catalysed by glycine cleavage system P protein (glycine dehydrogenase): RSKD131_0511; dihydrolipoyl dehydrogenase: RSKD131_1290, RSKD131_2354; glycine cleavage system T protein (aminomethyltransferase): RSKD131_0509; glycine cleavage system H protein: RSKD131_0510.

Leucine biosynthesis, 2-oxoisovalerate => 2-oxoisocaproate (module M00432, complete in this genome):
(1) 3-Methyl-2-oxobutanoic acid + Acetyl-CoA <=> alpha-Isopropylmalate. alpha-Isopropylmalate + CoA <=> Acetyl-CoA + 3-Methyl-2-oxobutanoic acid + H2O (R01213, EC 2.3.3.13). Catalysed by 2-isopropylmalate synthase: RSKD131_0653, RSKD131_1041.
(2) alpha-Isopropylmalate => (2R,3S)-3-Isopropylmalate. alpha-Isopropylmalate <=> 2-Isopropylmaleate + H2O (R03968, EC 4.2.1.33). Catalysed by 3-isopropylmalate/(R)-2-methylmalate dehydratase large subunit: RSKD131_2235; 3-isopropylmalate/(R)-2-methylmalate dehydratase small subunit: RSKD131_2233. Then: (2R,3S)-3-Isopropylmalate <=> 2-Isopropylmaleate + H2O (R04001, EC 4.2.1.33). Catalysed by 3-isopropylmalate/(R)-2-methylmalate dehydratase large subunit: RSKD131_2235; 3-isopropylmalate/(R)-2-methylmalate dehydratase small subunit: RSKD131_2233.
(3) (2R,3S)-3-Isopropylmalate <=> 4-Methyl-2-oxopentanoate. (2R,3S)-3-Isopropylmalate + NAD+ <=> (2S)-2-Isopropyl-3-oxosuccinate + NADH + H+ (R04426, EC 1.1.1.85). Catalysed by 3-isopropylmalate dehydrogenase: RSKD131_2230. Then: 4-Methyl-2-oxopentanoate + CO2 <=> (2S)-2-Isopropyl-3-oxosuccinate (R01652). Non-enzymatic.

Fatty acid biosynthesis, initiation (module M00082, complete in this genome):
(1) Acetyl-CoA <=> Malonyl-CoA. ATP + Acetyl-CoA + HCO3- <=> ADP + Orthophosphate + Malonyl-CoA (R00742, EC 6.4.1.2). Catalysed by acetyl-CoA carboxylase, biotin carboxylase subunit: RSKD131_1531; acetyl-CoA carboxylase carboxyl transferase subunit alpha: RSKD131_0073; acetyl-CoA carboxylase carboxyl transferase subunit beta: RSKD131_2303; acetyl-CoA carboxylase biotin carboxyl carrier protein: RSKD131_1530.
(2) Malonyl-CoA <=> Malonyl-[acyl-carrier protein]. Malonyl-CoA + Acyl-carrier protein <=> CoA + Malonyl-[acyl-carrier protein] (R01626, EC 2.3.1.39). Catalysed by [acyl-carrier-protein] S-malonyltransferase: RSKD131_0997.
(3) From the substrate of step 1: Acetyl-CoA <=> Acetyl-[acyl-carrier protein]. Reaction R01624. No gene is listed for this step.
(4) Acetyl-[acyl-carrier protein] + Malonyl-[acyl-carrier protein] <=> Acetoacetyl-[acp]. Reaction R04355 (RSKD131_3351, RSKD131_3634, RSKD131_0779), as in step 1 of module M00083.
  Alternative to steps 3-4: Acetyl-CoA + Malonyl-[acyl-carrier protein] <=> Acetoacetyl-[acp]. Acetyl-CoA + Malonyl-[acyl-carrier protein] <=> Acetoacetyl-[acp] + CoA + CO2 (R10707, EC 2.3.1.180). Catalysed by 3-oxoacyl-[acyl-carrier-protein] synthase III: RSKD131_0924.

dTDP-L-Rha biosynthesis, Glc-1P => dTDP-L-Rha (module M00793, complete in this genome):
(1) D-Glucose 1-phosphate <=> dTDP-glucose. dTTP + D-Glucose 1-phosphate <=> Diphosphate + dTDP-glucose (R02328, EC 2.7.7.24). Catalysed by glucose-1-phosphate thymidylyltransferase: RSKD131_4553.
(2) dTDP-glucose <=> dTDP-4-oxo-6-deoxy-D-glucose. dTDP-glucose <=> dTDP-4-oxo-6-deoxy-D-glucose + H2O (R06513, EC 4.2.1.46). Catalysed by dTDP-glucose 4,6-dehydratase: RSKD131_4551.
(3) dTDP-4-oxo-6-deoxy-D-glucose <=> dTDP-4-dehydro-beta-L-rhamnose (R06514, EC 5.1.3.13). Catalysed by dTDP-4-dehydrorhamnose 3,5-epimerase: RSKD131_1332, RSKD131_4550.
